626369.3 (emmamglass/ProbioticsAndWomensHealth): Nitrotoluene degradation
Organism: Granulicatella elegans ATCC 700633
3 reactions and 2 genes.
The model file names no subsystems; reactions are grouped by the subsystem or pathway that their identifiers have in BiGG, VMH, KEGG or MetaCyc, so a group may be only a fragment of its pathway.
The model names genes by KEGG entries, such as vas:GT360_16650. These are probably homologs, not this organism's own genes.

- Trinitrotoluene + 2 NADPH + 2 H+ <-> 4-Hydroxylamino-2,6-dinitrotoluene + H2O + 2 NADP in the cytosol. rxn07804 (EC 1.-.-.-), encoded by vas:GT360_16650 or aug:URS_2863.
- 2 NADH + 2 H+ + Trinitrotoluene <-> H2O + 2 NAD + 4-Hydroxylamino-2,6-dinitrotoluene in the cytosol. rxn07807 (EC 1.-.-.-), encoded by vas:GT360_16650 or aug:URS_2863.
- 2 NADH + 2 H+ + Trinitrotoluene <-> 2-Hydroxylamino-4,6-dinitrotoluene + H2O + 2 NAD in the cytosol. rxn07832 (EC 1.-.-.-), encoded by vas:GT360_16650 or aug:URS_2863.

Genes: vas:GT360_16650, aug:URS_2863